One subsystem of AGORA2 Salmonella enterica subsp enterica serovar Agona str 18 H 07, a genome-scale metabolic model of Salmonella enterica subsp enterica serovar Agona str 18 H 07, version 2.01: 9 reactions and 11 genes.

1. Ferrochelatase, Cytosol
   Fe2+ + Protoporphyrin => 2 H+ + Protoheme  (cytosol)
   Genes: SA18_RS19830

2. Heme O synthase, EC 2.5.1.-
   Farnesyl diphosphate + H2O + Protoheme => Heme O + Diphosphate  (cytosol)
   Genes: SA18_RS20070

3. glutamate-1-semialdehyde aminotransferase, EC 5.4.3.8
   L-Glutamate 1-semialdehyde <=> 5-Amino-4-oxopentanoate  (cytosol)
   Genes: SA18_RS25600

4. Porphobilinogen Synthase, EC 4.2.1.24
   2 5-Amino-4-oxopentanoate => 2 H2O + H+ + Porphobilinogen  (cytosol)
   Genes: SA18_RS20390

5. Hydroxymethylbilane Synthase, EC 2.5.1.61, 4.3.1.8
   H2O + 4 Porphobilinogen => Hydroxymethylbilane + 4 Ammonium  (cytosol)
   Genes: SA18_RS24795

6. Uroporphyrinogen-Iii Synthase, EC 4.2.1.75
   Hydroxymethylbilane => H2O + Uroporphyrinogen III  (cytosol)
   Genes: (SA18_RS24790 or WP_000025495.1) or (WP_000107078.1 or SA18_RS20400)

7. Uroporphyrinogen Decarboxylase (Uroporphyrinogen Iii), EC 4.1.1.37
   4 H+ + Uroporphyrinogen III => 4 CO2 + Coproporphyrinogen III  (cytosol)
   Genes: SA18_RS28340

8. Coproporphyrinogen Oxidase (O2 Required), EC 1.3.3.3
   Coproporphyrinogen III + 2 H+ + O2 => 2 CO2 + 2 H2O + Protoporphyrinogen IX  (cytosol)
   Genes: SA18_RS14375

9. uroporphyrinogen decarboxylase (uroporphyrinogen I), EC 4.1.1.37
   UroporphyrinogenI + 4 H+ => 4 CO2 + Coproporphyrinogen I  (cytosol)
   Genes: SA18_RS28340

Genes: SA18_RS14375, SA18_RS19830, SA18_RS25600, SA18_RS20070, SA18_RS24795, SA18_RS20390, SA18_RS24790, WP_000025495.1, WP_000107078.1, SA18_RS20400, SA18_RS28340

Subsystem: Heme synthesis